Reactions with no subsystem in Klebsiella pneumoniae subsp. pneumoniae MGH 78578 (part 1 of 3)
Subsystem of Klebsiella pneumoniae MGH 78578 (ModelSEED/ProjectNotebooks), a genome-scale metabolic model of Klebsiella pneumoniae subsp. pneumoniae MGH 78578. It holds 453 reactions and 278 genes.

- D-mannose-6-phosphate ⇌ D-fructose-6-phosphate in the cytosol. D-Mannose-6-phosphate ketol-isomerase (EC 5.3.1.8), encoded by peg_1519.
- D-glucose-6-phosphate ⇌ D-fructose-6-phosphate in the cytosol. D-Glucose-6-phosphate ketol-isomerase (EC 5.3.1.9), encoded by peg_4431.
- NAD + D-mannitol-1-phosphate ⇌ D-fructose-6-phosphate + NADH + H+ in the cytosol. D-Mannitol-1-phosphate:NAD+ 5-oxidoreductase (EC 1.1.1.17), encoded by peg_3983.
- ATP + D-Fructose ⇌ D-fructose-6-phosphate + ADP in the cytosol. ATP:D-fructose 6-phosphotransferase (EC 2.7.1.1, 2.7.1.4), encoded by peg_3585 or peg_521.
- Arbutin-6P + H2O ⇌ D-glucose-6-phosphate + Quinol in the cytosol. Arbutin 6-phosphate glucohydrolase (EC 3.2.1.86), encoded by peg_1330 or peg_4664 or peg_2582 or peg_2828 or peg_3336.
- Salicin-6P + H2O ⇌ Saligenin + D-glucose-6-phosphate in the cytosol. Salicin 6-phosphate glucohydrolase, encoded by peg_1330 or peg_4664 or peg_2582 or peg_2828 or peg_3336.
- cellobiose 6-phoshate + H2O ⇌ D-glucose-6-phosphate + D-Glucose in the cytosol. 6-Phospho-beta-D-glucosyl-(1,4)-D-gluxose glucohydrolase (EC 3.2.1.86), encoded by peg_1330 or peg_4664 or peg_2582 or peg_2828 or peg_3336.
- LACT + H2O ⇌ Galactose + D-Glucose in the cytosol. Lactose galactohydrolase (EC 3.2.1.108, 3.2.1.23), encoded by peg_4881 or peg_1621 or peg_435 or peg_4627.
- beta-Methylglucoside + H2O ⇌ D-Glucose + Methanol in the cytosol. beta-glucosidase (EC 3.2.1.21), encoded by peg_3252 or peg_3068.
- alpha-Methyl-D-glucoside + H2O ⇌ D-Glucose + Methanol in the cytosol. beta-glucosidase (methyl-alpha-D-glucoside) (EC 3.2.1.21), encoded by peg_3252 or peg_3068.
- D-Glucose ⇌ D-Fructose in the cytosol. xylose isomerase (EC 5.3.1.5), encoded by peg_3970 or peg_4736.
- NADP + 1,2-Propanediol ⇌ Lactaldehyde + H+ + NADPH in the cytosol. Propane-1,2-diol:NAD+ 1-oxidoreductase (EC 1.1.1.21), encoded by peg_3220.
- 24 UDP-N-acetylglucosamine + Anteisopentadecanoyllipoteichoic acid (n=24), linked, unsubstituted ⇌ Anteisopentadecanoyllipoteichoic acid (n=24), linked, N-acetyl-D-glucosamine + 24 UDP in the cytosol. anteisopentadecanoyl-lipoteichoic acid synthesis (n=24), linked, N-acetylglucosamine substituted (EC 2.7.8.-), encoded by peg_4321.
- 24 UDP-N-acetylglucosamine + Isopentadecanoyllipoteichoic acid (n=24), linked, unsubstituted ⇌ Isopentadecanoyllipoteichoic acid (n=24), linked, N-acetyl-D-glucosamine + 24 UDP in the cytosol. isopentadecanoyl-lipoteichoic acid synthesis (n=24), linked, N-acetylglucosamine substituted (EC 2.7.8.-), encoded by peg_4321.
- Isotetradecanoyllipoteichoic acid (n=24), linked, unsubstituted + 24 UDP-N-acetylglucosamine ⇌ Isotetradecanoyllipoteichoic acid (n=24), linked, N-acetyl-D-glucosamine + 24 UDP in the cytosol. isotetradecanoyl-lipoteichoic acid synthesis (n=24), linked, N-acetylglucosamine substituted (EC 2.7.8.-), encoded by peg_4321.
- 24 UDP-N-acetylglucosamine + Anteisoheptadecanoyllipoteichoic acid (n=24), linked, unsubstituted ⇌ Anteisoheptadecanoyllipoteichoic acid (n=24), linked, N-acetyl-D-glucosamine + 24 UDP in the cytosol. anteisoheptadecanoyl-lipoteichoic acid synthesis (n=24), linked, N-acetylglucosamine substituted (EC 2.7.8.-), encoded by peg_4321.
- Isoheptadecanoyllipoteichoic acid (n=24), linked, unsubstituted + 24 UDP-N-acetylglucosamine ⇌ Isoheptadecanoyllipoteichoic acid (n=24), linked, N-acetyl-D-glucosamine + 24 UDP in the cytosol. isoheptadecanoyl-lipoteichoic acid synthesis (n=24), linked, N-acetylglucosamine substituted (EC 2.7.8.-), encoded by peg_4321.
- 24 UDP-N-acetylglucosamine + Isohexadecanoyllipoteichoic acid (n=24), linked, unsubstituted ⇌ Isohexadecanoyllipoteichoic acid (n=24), linked, N-acetyl-D-glucosamine + 24 UDP in the cytosol. isohexadecanoyl-lipoteichoic acid synthesis (n=24), linked, N-acetylglucosamine substituted (EC 2.7.8.-), encoded by peg_4321.
- flavin_mononucleotide reduced_C17H22N4O9P + O2 + Isethionate → Sulfite + FMN + H2O + Glycolaldehyde in the cytosol. FMNH2-dependent monooxygenase (EC 1.14.14.5), encoded by peg_3149 or peg_2123 or peg_989.
- trdrd + H2S2O3 + O-Acetyl-L-serine ⇌ trdox + Acetate + Sulfite + L-Cysteine in the cytosol. cysteine synthase (Thiosulfate) (EC 2.5.1.47, 2.5.1.49), encoded by peg_2767.
- Citrate ⇌ Acetate + Oxaloacetate in the cytosol. Citrate oxaloacetate-lyase ((pro-3S)-CH2COO- -->acetate) (EC 4.1.3.6), encoded by peg_34 or peg_36 or peg_35.
- Succinate + Cystathionine + H+ ⇌ O-Succinyl-L-homoserine + L-Cysteine in the cytosol. O-Succinyl-L-homoserine succinate-lyase (adding cysteine) (EC 2.5.1.48), encoded by peg_4275.
- ATP + 1-deoxy-D-xylulose5-phosphate + L-Tyrosine + L-Cysteine → 4-Hydroxy-benzylalcohol + PPi + L-Alanine + AMP + H2O + 4-Methyl-5--2-phosphoethyl-thiazole + CO2 in the cytosol. thiazole phosphate synthesis, encoded by peg_4396 or peg_3164 or peg_4394 or peg_2149 or peg_4395 or peg_379 or peg_2869.
- 0.1028 L-Tryptophan + 0.3526 L-Threonine + 0.6114 L-Lysine + 0.4091 L-Serine + 0.2097 L-Tyrosine + 0.3329 L-Phenylalanine + 0.2801 L-Asparagine + 0.1546 L-Histidine + 0.4928 L-Glutamate + 0.5807 L-Valine + 0.5051 L-Alanine + 0.7723 Glycine + 0.2145 L-Methionine + 0.3653 L-Arginine + 0.6555 L-Leucine + 0.3041 L-Proline + 0.4928 L-Glutamine + 0.2801 L-Aspartate + 0.5107 L-Isoleucine + 0.1073 L-Cysteine ⇌ Protein in the cytosol. Protein synthesis (B. subtilis), encoded by peg_3740 or peg_3741 or peg_3742 or peg_3743 or peg_4678 or peg_487 or peg_2851 or peg_4273 or peg_205 or peg_3737 or peg_2403 or peg_3618 or peg_3733 or peg_3735 or peg_3736 or peg_2760 or peg_4147 or peg_695 or peg_212 or peg_4385 or peg_4386 or peg_2564 or peg_4387 or peg_979 or peg_1987 or peg_3727 or peg_1104 or peg_3964 or peg_4613 or peg_3768 or peg_3769 or peg_3762 or peg_2396 or peg_3324 or peg_4017 or peg_4611 or peg_2196 or peg_3963 or peg_4018 or peg_186 or peg_20 or peg_3640 or peg_3761 or peg_2191 or peg_506 or peg_2194 or peg_2193 or peg_2192 or peg_942 or peg_3759 or peg_3639 or peg_4609 or peg_3755 or peg_18 or peg_3757 or peg_3758 or peg_3674 or peg_3751 or peg_4763 or peg_3752 or peg_3753 or peg_3797 or peg_3754 or peg_3673 or peg_3750 or peg_3748 or peg_3749 or peg_2937 or peg_3029 or peg_3744 or peg_3745 or peg_3746 or peg_2934 or peg_3747.
- 6.33232e-06 Riboflavin + 4.2517e-05 Fe2+ + 1.0725e-05 Phosphatidylglycerol dioctadecanoyl + 5.37461e-06 Tetrahydrofolate + 4.2517e-05 fe3 + 5.93754e-06 CDP + 3.27955e-06 Ubiquinone-8 + 5.9673e-06 S-Adenosyl-L-methionine + 9.67867e-06 Pyridoxal phosphate + 6.76407e-05 Bactoprenyl diphosphate + 4.57875e-06 GTP + 6.80272e-05 Cl- + 4.96032e-06 CTP + 6.66933e-06 ACP + 4.329e-05 Mn2+ + 3.04081e-06 FAD + 1.60875e-05 Spermidine + 3.663e-05 Zn2+ + 5.0551e-06 10-Formyltetrahydrofolate + 6.10501e-05 K+ + 2.48016e-05 Sulfate + 3.77929e-05 Cu2+ + 7.39426e-06 CMP + 3.5966e-06 NAD + 5.92698e-06 Isoheptadecanoylcardiolipin (B. subtilis) + 0.025 DNA + 3.15338e-05 Peptidoglycan polymer (n subunits) + 0.05 mRNA + 40 ATP + 1.15902e-05 Dianteisoheptadecanoylphosphatidylethanolamine + 1.11259e-05 Diisoheptadecanoylphosphatidylglycerol + 1.49844e-05 core oligosaccharide lipid A + 1.11557e-05 phosphatidylethanolamine dioctadecanoyl + 3.11643e-06 CoA + 1.35281e-05 PPi + 5.95238e-05 Ca2+ + 1.15902e-05 Diisoheptadecanoylphosphatidylethanolamine + 1.50789e-06 Calomide + 6.57722e-06 GMP + 5.62873e-06 TPP + 5.20996e-06 5-Methyltetrahydrofolate + 5.39898e-06 GDP + 3.32535e-06 Menaquinone 8 + 3.21316e-06 NADP + 1.11259e-05 Dianteisoheptadecanoylphosphatidylglycerol + 4.03551e-05 Co2+ + 5.69995e-06 Stearoylcardiolipin (B. subtilis) + 0.5 Protein + 9.92063e-05 Mg + 6.88137e-06 AMP + 5.92698e-06 Anteisoheptadecanoylcardiolipin (B. subtilis) + 40 H2O + 3.39167e-06 2-Demethylmenaquinone 8 → 6.66933e-06 apo-ACP + 1.50789e-06 Cobinamide + 40 Phosphate + 40 ADP + 40 H+ + Biomass + 3.15338e-05 Peptidoglycan polymer (n-1 subunits) + 1.50789e-06 Dimethylbenzimidazole in the cytosol. Biomass, encoded by BOF.
- Undecaprenyl-diphospho-N-acetylmuramoyl--N-acetylglucosamine-L-ala-D-glu-meso-2-6-diaminopimeloyl-D-ala-D-ala + Peptidoglycan polymer (n-1 subunits) ⇌ Peptidoglycan polymer (n subunits) + Bactoprenyl diphosphate in the cytosol. Peptidoglycan subunit synthesis, encoded by peg_168 or peg_3809 or peg_2856.
- H2O + ala-L-glu-L ⇌ L-Glutamate + L-Alanine in the cytosol. aminopeptidase, encoded by peg_1691 or peg_2862 or peg_185 or peg_877 or peg_4680 or peg_248 or peg_986.
- 4-Hydroxy-L-glutamate + 2-Oxoglutarate ⇌ L-Glutamate + 4-Hydroxy-2-oxoglutarate in the cytosol. 4-Hydroxy-L-glutamate:2-oxoglutarate aminotransferase (EC 2.6.1.23), encoded by peg_3420 or peg_2689 or peg_972.
- L-Glutamate + L-3-Cyanoalanine + H+ → gamma-Glutamyl-3-aminopropiononitrile + H2O + CO2 in the cytosol. (5-Glutamyl)-peptide:amino-acid 5-glutamyltransferase (EC 2.3.2.2), encoded by peg_3849 or peg_1779.
- 2 ATP + Hydrogenobyrinate + 2 L-Glutamine + H2O ⇌ 2 L-Glutamate + PPi + 2 ADP + Hydrogenobyrinate diamide in the cytosol. Hydrogenobyrinate  <=> Hydrogenobyrinate a,c diamide, encoded by peg_3203.
- ATP + L-Glutamate + 10-Formyltetrahydrofolate → 10-Formyl-THF-L-glutamate + Phosphate + ADP + H+ in the cytosol. 10-Formyltetrahydrofolate:L-glutamate ligase (ADP-forming) (EC 6.3.2.12, 6.3.2.17), encoded by peg_2715.
- H2O + gly-glu-L ⇌ L-Glutamate + Glycine in the cytosol. aminopeptidase, encoded by peg_1691 or peg_2862 or peg_185 or peg_877 or peg_4680 or peg_248 or peg_986.
- Gly-Leu + H2O ⇌ Glycine + L-Leucine in the cytosol. Gly-Leu aminopeptidase (EC 3.4.11.2), encoded by peg_1691 or peg_2862 or peg_185 or peg_877 or peg_4680 or peg_248 or peg_986.
- H2O + Gly-Phe ⇌ Glycine + L-Phenylalanine in the cytosol. Gly-Phe aminopeptidase (EC 3.4.11.2), encoded by peg_1691 or peg_2862 or peg_185 or peg_877 or peg_4680 or peg_248 or peg_986.
- Gly-Tyr + H2O ⇌ Glycine + L-Tyrosine in the cytosol. Gly-Try aminopeptidase (EC 3.4.11.2), encoded by peg_1691 or peg_2862 or peg_185 or peg_877 or peg_4680 or peg_248 or peg_986.
- Gly-Cys + H2O ⇌ Glycine + L-Cysteine in the cytosol. Gly-Cys aminopeptidase (EC 3.4.11.2), encoded by peg_1691 or peg_2862 or peg_185 or peg_877 or peg_4680 or peg_248 or peg_986.
- NAD + Aminoacetaldehyde + H2O ⇌ Glycine + NADH + 2 H+ in the cytosol. aldehyde dehydrogenase (aminoacetaldehyde, NAD), encoded by peg_3366 or peg_2995 or peg_549.
- H2O + L-alanylglycine ⇌ L-Alanine + Glycine in the cytosol. aminopeptidase (EC 3.4.13.18), encoded by peg_1691 or peg_2862 or peg_185 or peg_877 or peg_4680 or peg_248 or peg_986.
- gly-asn-L + H2O ⇌ Glycine + L-Asparagine in the cytosol. aminopeptidase, encoded by peg_1691 or peg_2862 or peg_185 or peg_877 or peg_4680 or peg_248 or peg_986.
- Gly-Gln + H2O ⇌ Glycine + L-Glutamine in the cytosol. aminopeptidase (EC 3.4.13.18), encoded by peg_1691 or peg_2862 or peg_185 or peg_877 or peg_4680 or peg_248 or peg_986.
- gly-asp-L + H2O ⇌ Glycine + L-Aspartate in the cytosol. aminopeptidase (EC 3.4.13.18), encoded by peg_1691 or peg_2862 or peg_185 or peg_877 or peg_4680 or peg_248 or peg_986.
- Gly-Met + H2O ⇌ Glycine + L-Methionine in the cytosol. aminopeptidase (EC 3.4.13.18), encoded by peg_1691 or peg_2862 or peg_185 or peg_877 or peg_4680 or peg_248 or peg_986.
- met-L-ala-L + H+ + H2O ⇌ L-Alanine + L-Methionine in the cytosol. aminopeptidase, encoded by peg_1691 or peg_2862 or peg_185 or peg_877 or peg_4680 or peg_248 or peg_986.
- H2O + Ala-His ⇌ L-Histidine + L-Alanine in the cytosol. aminopeptidase (EC 3.4.13.18), encoded by peg_1691 or peg_2862 or peg_185 or peg_877 or peg_4680 or peg_248 or peg_986.
- Ala-Leu + H2O ⇌ L-Alanine + L-Leucine in the cytosol. aminopeptidase (EC 3.4.13.18), encoded by peg_1691 or peg_2862 or peg_185 or peg_877 or peg_4680 or peg_248 or peg_986.
- ala-L-Thr-L + H2O ⇌ L-Threonine + L-Alanine in the cytosol. aminopeptidase, encoded by peg_1691 or peg_2862 or peg_185 or peg_877 or peg_4680 or peg_248 or peg_986.
- Ala-Gln + H2O ⇌ L-Alanine + L-Glutamine in the cytosol. aminopeptidase (EC 3.4.13.18), encoded by peg_1691 or peg_2862 or peg_185 or peg_877 or peg_4680 or peg_248 or peg_986.
- ala-L-asp-L + H2O ⇌ L-Alanine + L-Aspartate in the cytosol. aminopeptidase (EC 3.4.13.18), encoded by peg_1691 or peg_2862 or peg_185 or peg_877 or peg_4680 or peg_248 or peg_986.
- AIR + H2O ⇌ 0.5 O2 + Toxopyrimidine + Phosphate + 2 H+ + Glycolaldehyde in the cytosol. 4-amino-5-hydroxymethyl-2-methylpyrimidine synthetase, encoded by peg_4398.
- flavin_mononucleotide reduced_C17H22N4O9P + O2 + ethanesulfonate → Sulfite + FMN + Acetaldehyde + H2O in the cytosol. FMNH2-dependent monooxygenase (ethanesulfonate), encoded by peg_3149 or peg_2123 or peg_989.
- flavin_mononucleotide reduced_C17H22N4O9P + O2 + butanesulfonate → Sulfite + FMN + H2O + Butanal in the cytosol. FMNH2-dependent monooxygenase (butanesulfonate) (EC 1.14.14.5), encoded by peg_3149 or peg_2123 or peg_989.
- Stearoyllipoteichoic acid (n=24), linked, unsubstituted + 24 UDP-N-acetylglucosamine ⇌ 24 UDP + Stearoyllipoteichoic acid (n=24), linked, N-acetyl-D-glucosamine in the cytosol. stearoyl-lipoteichoic acid synthesis (n=24), linked, N-acetylglucosamine substituted (EC 2.7.8.-), encoded by peg_4321.
- flavin_mononucleotide reduced_C17H22N4O9P + O2 + Sulfoacetate → Sulfite + FMN + Glyoxalate + H2O in the cytosol. FMNH2-dependent monooxygenase (sulfoacetate), encoded by peg_3149 or peg_2123 or peg_989.
- NAD + Glyoxalate + H2O ⇌ NADH + 2 H+ + Oxalate in the cytosol. aldehyde dehydrogenase (glyoxylate, NAD), encoded by peg_3366 or peg_2995 or peg_549.
- Myristoyllipoteichoic acid (n=24), linked, unsubstituted + 24 UDP-N-acetylglucosamine ⇌ Myristoyllipoteichoic acid (n=24), linked, N-acetyl-D-glucosamine + 24 UDP in the cytosol. myristoyl-lipoteichoic acid synthesis (n=24), linked, N-acetylglucosamine substituted (EC 2.7.8.-), encoded by peg_4321.
- Palmitoyllipoteichoic acid (n=24), linked, unsubstituted + 24 UDP-N-acetylglucosamine ⇌ Palmitoyllipoteichoic acid (n=24), linked, N-acetyl-D-glucosamine + 24 UDP in the cytosol. palmitoyl-lipoteichoic acid synthesis (n=24), linked, N-acetylglucosamine substituted (EC 2.7.8.-), encoded by peg_4321.
- 3-Hydroxyisobutyrate + NAD ⇌ NADH + H+ + 3-Oxo-2-methylpropanoate in the cytosol. 3-Hydroxy-2-methylpropanoate:NAD+ oxidoreductase (EC 1.1.1.31), encoded by peg_2070 or peg_2734 or peg_4373.
- CoA + NAD + 3-Oxo-2-methylpropanoate ⇌ Propionyl-CoA + NADH + CO2 in the cytosol. 2-Methyl-3-oxopropanoate:NAD+ oxidoreductase (CoA-propanoylating) (EC 1.2.1.27), encoded by peg_4685.
- Adenosine 3-5-bisphosphate + H2O → Phosphate + AMP + H+ in the cytosol. Adenosine 3',5'-bisphosphate 3'(2')-phosphohydrolase (EC 3.1.3.7), encoded by peg_4623.
- hexadecanoyl-acp + Malonyl-acyl-carrierprotein- + H+ → 3-Oxooctodecanoyl-ACP + CO2 + ACP in the cytosol. 3-Oxooctodecanoyl-ACP:malonyl-[acyl-carrier-protein] C-acyltransferase (decarboxylating) (EC 2.3.1.0), encoded by peg_1110 and peg_1106.
- 2-Methylbutyryl-CoA + ACP ⇌ CoA + 2-methylbutyryl-ACP in the cytosol. 2-methylbutanoyl-CoA:[acyl-carrier-protein] transferase (EC 2.3.1.0), encoded by peg_1564 or peg_1107.
- 2-methylbutyryl-ACP + Malonyl-acyl-carrierprotein- + H+ → 4-methyl-3-oxo-hexanoyl-ACP + CO2 + ACP in the cytosol. 4-methyl-3-oxo-hexanoyl-ACP:malonyl-[acyl-carrier-protein] C-acyltransferase (decarboxylating) (EC 2.3.1.0), encoded by peg_1110 and peg_1106.
- Isovaleryl-CoA + ACP ⇌ isovaleryl-ACP + CoA in the cytosol. 3-methylbutanoyl-CoA:[acyl-carrier-protein] transferase (EC 2.3.1.0), encoded by peg_1564 or peg_1107.
- isovaleryl-ACP + Malonyl-acyl-carrierprotein- + H+ → CO2 + ACP + 5-methyl-3-oxo-hexanoyl-ACP in the cytosol. 3-methylbutanoyl-ACP:malonyl-[acyl-carrier-protein] C-acyltransferase (decarboxylating) (EC 2.3.1.0), encoded by peg_1110 and peg_1106.
- CoA + 14-methyl-hexa-decanoyl-ACP ⇌ fa12coa + ACP in the cytosol. 14-methyl-hexa-decanoyl-ACP:[acyl-carrier-protein] transferase (EC 2.3.1.0), encoded by peg_1564 or peg_1107.
- fa12coa + 1-anteisoheptadecanoyl-sn-glycerol 3-phosphate → CoA + 1,2-dianteisoheptadecanoyl-sn-glycerol 3-phosphate in the cytosol. anteisoheptadecanoyl-1-acylglycerol-3-phosphate O-acyltransferase (EC 2.3.1.51), encoded by peg_3440.
- 1,2-dianteisoheptadecanoyl-sn-glycerol 3-phosphate + CTP ⇌ CDP-1,2-dianteisoheptadecanoylglycerol + PPi in the cytosol. anteisoheptadecanoyl-phosphatidate cytidylyltransferase (EC 2.7.7.41), encoded by peg_192.
- CDP-1,2-dianteisoheptadecanoylglycerol + L-Serine → CMP + Dianteisoheptadecanoylphosphatidylserine + H+ in the cytosol. anteisoheptadecanoyl-CDPdiacylglycerol-serine O-phosphatidyltransferase (EC 2.7.8.8), encoded by peg_2916.
- Dianteisoheptadecanoylphosphatidylserine + 2 H+ ⇌ Dianteisoheptadecanoylphosphatidylethanolamine + CO2 in the cytosol. anteisoheptadecanoyl-phosphatidylserine decarboxylase (EC 4.1.1.65), encoded by peg_4574.
- CDP-1,2-dianteisoheptadecanoylglycerol + Glycerol-3-phosphate ⇌ CMP + Dianteisoheptadecanoylphosphatidylglycerophosphate in the cytosol. anteisoheptadecanoyl-CDPdiacylglycerol:sn-glycerol-3-phosphate 3-phosphatidyltransferase (EC 2.7.8.5), encoded by peg_2422.
- Dianteisoheptadecanoylphosphatidylglycerophosphate + H2O → Dianteisoheptadecanoylphosphatidylglycerol + Phosphate + H+ in the cytosol. anteisoheptadecanoyl-Phosphatidylglycerophosphate phosphohydrolase (EC 3.1.3.27), encoded by peg_374.
- 2 Dianteisoheptadecanoylphosphatidylglycerol ⇌ Anteisoheptadecanoylcardiolipin (B. subtilis) + Glycerol in the cytosol. anteisoheptadecanoyl-cardiolipin synthase, encoded by peg_2207 or peg_831.
- 2 Diisohexadecanoylphosphatidylglycerol ⇌ Isohexadecanoylcardiolipin (B. subtilis) + Glycerol in the cytosol. isohexadecanoyl-cardiolipin synthase, encoded by peg_2207 or peg_831.
- 2 Dianteisopentadecanoylphosphatidylglycerol ⇌ Anteisopentadecanoylcardiolipin (B. subtilis) + Glycerol in the cytosol. anteisopentadecanoyl-cardiolipin synthase, encoded by peg_2207 or peg_831.
- 2 Diisopentadecanoylphosphatidylglycerol ⇌ Isopentadecanoylcardiolipin (B. subtilis) + Glycerol in the cytosol. isopentadecanoyl-cardiolipin synthase, encoded by peg_2207 or peg_831.
- 2 Phosphatidylglycerol dioctadecanoyl ⇌ Stearoylcardiolipin (B. subtilis) + Glycerol in the cytosol. stearoyl-cardiolipin synthase, encoded by peg_2207 or peg_831.
- 2 Phosphatidylglycerol ditetradecanoyl ⇌ Glycerol + Myristoylcardiolipin (B. subtilis) in the cytosol. myristoyl-cardiolipin synthase, encoded by peg_2207 or peg_831.
- 2 Phosphatidylglycerol dihexadecanoyl ⇌ Palmitoylcardiolipin (B. subtilis) + Glycerol in the cytosol. palmitoyl-cardiolipin synthase, encoded by peg_2207 or peg_831.
- 2 Diisotetradecanoylphosphatidylglycerol ⇌ Isotetradecanoylcardiolipin (B. subtilis) + Glycerol in the cytosol. isotetradecanoyl-cardiolipin synthase, encoded by peg_2207 or peg_831.
- 2 Diisoheptadecanoylphosphatidylglycerol ⇌ Isoheptadecanoylcardiolipin (B. subtilis) + Glycerol in the cytosol. isoheptadecanoyl-cardiolipin synthase, encoded by peg_2207 or peg_831.
- Glycerophosphoglycerol + H2O ⇌ Glycerol-3-phosphate + Glycerol in the cytosol. Glycerophosphodiester phosphodiesterase (Glycerophosphoglycerol) (EC 3.1.4.46), encoded by peg_2650 or peg_3851.
- 2-octadecanoyl-sn-glycerol 3-phosphate + H2O ⇌ ocdca_C18H35O2 + Glycerol-3-phosphate + H+ in the cytosol. Lysophospholipase L2 (2-acylglycerophosphotidate, n-C18:0), encoded by peg_4354.
- H2O + 1-octadecanoyl-sn-glycerol 3-phosphate ⇌ ocdca_C18H35O2 + Glycerol-3-phosphate + H+ in the cytosol. Lysophospholipase L1 (2-acylglycerophosphotidate, n-C18:0) (periplasm), encoded by peg_4354.
- 1-tetradecanoyl-sn-glycerol 3-phosphate + H2O ⇌ Myristic acid + Glycerol-3-phosphate + H+ in the cytosol. Lysophospholipase L1 (2-acylglycerophosphotidate, n-C14:0) (periplasm) (EC 3.1.1.5), encoded by peg_4354.
- H2O + 1-dodecanoyl-sn-glycerol 3-phosphate ⇌ Glycerol-3-phosphate + H+ + ddca in the cytosol. Lysophospholipase L1 (2-acylglycerophosphotidate, n-C12:0) (periplasm) (EC 3.1.1.5), encoded by peg_4354.
- 1-hexadecanoyl-sn-glycerol 3-phosphate + H2O ⇌ Glycerol-3-phosphate + H+ + Palmitate in the cytosol. Lysophospholipase L1 (2-acylglycerophosphotidate, n-C16:0) (periplasm) (EC 3.1.1.5), encoded by peg_4354.
- 1-tetradec-7-enoyl-sn-glycerol 3-phosphate + H2O ⇌ Glycerol-3-phosphate + H+ + tetradecenoate in the cytosol. Lysophospholipase L1 (2-acylglycerophosphotidate, n-C14:1) (periplasm) (EC 3.1.1.5), encoded by peg_4354.
- CDP-1,2-diisoheptadecanoylglycerol + Glycerol-3-phosphate ⇌ CMP + Diisoheptadecanoylphosphatidylglycerophosphate in the cytosol. isoheptadecanoyl-CDPdiacylglycerol:sn-glycerol-3-phosphate 3-phosphatidyltransferase (EC 2.7.8.5), encoded by peg_2422.
- Diisoheptadecanoylphosphatidylglycerophosphate + H2O → Diisoheptadecanoylphosphatidylglycerol + Phosphate + H+ in the cytosol. isoheptadecanoyl-Phosphatidylglycerophosphate phosphohydrolase (EC 3.1.3.27), encoded by peg_374.
- fa6coa + Glycerol-3-phosphate → CoA + 1-isohexadecanoyl-sn-glycerol 3-phosphate in the cytosol. isohexadecanoyl-glycerol-3-phosphate O-acyltransferase (EC 2.3.1.15), encoded by peg_4447 or peg_1105 or peg_3469.
- 1-isohexadecanoyl-sn-glycerol 3-phosphate + fa6coa → CoA + 1,2-diisohexadecanoyl-sn-glycerol 3-phosphate in the cytosol. isohexadecanoyl-1-acylglycerol-3-phosphate O-acyltransferase (EC 2.3.1.51), encoded by peg_3440.
- 1,2-diisohexadecanoyl-sn-glycerol 3-phosphate + CTP ⇌ CDP-1,2-diisohexadecanoylglycerol + PPi in the cytosol. isohexadecanoyl-phosphatidate cytidylyltransferase (EC 2.7.7.41), encoded by peg_192.
- CDP-1,2-diisohexadecanoylglycerol + L-Serine → CMP + Diisohexadecanoylphosphatidylserine + H+ in the cytosol. isohexadecanoyl-CDPdiacylglycerol-serine O-phosphatidyltransferase (EC 2.7.8.8), encoded by peg_2916.
- Diisohexadecanoylphosphatidylserine + 2 H+ ⇌ Diisohexadecanoylphosphatidylethanolamine + CO2 in the cytosol. isohexadecanoyl-phosphatidylserine decarboxylase (EC 4.1.1.65), encoded by peg_4574.
- CDP-1,2-diisohexadecanoylglycerol + Glycerol-3-phosphate ⇌ Diisohexadecanoylphosphatidylglycerophosphate + CMP in the cytosol. isohexadecanoyl-CDPdiacylglycerol:sn-glycerol-3-phosphate 3-phosphatidyltransferase (EC 2.7.8.5), encoded by peg_2422.
- Diisohexadecanoylphosphatidylglycerophosphate + H2O → Diisohexadecanoylphosphatidylglycerol + Phosphate + H+ in the cytosol. isohexadecanoyl-Phosphatidylglycerophosphate phosphohydrolase (EC 3.1.3.27), encoded by peg_374.
- ATP + 1,2-Diisohexadecanoyl-sn-glycerol ⇌ 1,2-diisohexadecanoyl-sn-glycerol 3-phosphate + ADP in the cytosol. isohexadecanoyl-Diacylglycerol kinase (EC 2.7.1.107), encoded by peg_4448.
- Myristoyl-CoA + Glycerol-3-phosphate → CoA + 1-tetradecanoyl-sn-glycerol 3-phosphate in the cytosol. myristoyl-glycerol-3-phosphate O-acyltransferase (EC 2.3.1.15), encoded by peg_4447 or peg_1105 or peg_3469.
- 1-tetradecanoyl-sn-glycerol 3-phosphate + Myristoyl-ACP → 1,2-ditetradecanoyl-sn-glycerol 3-phosphate + ACP in the cytosol. 1-tetradecanoyl-sn-glycerol 3-phosphate O-acyltransferase (n-C14:0) (EC 2.3.1.51), encoded by peg_3440.
- CoA + 13-methyl-tetra-decanoyl-ACP ⇌ fa3coa + ACP in the cytosol. 13-methyl-tetra-decanoyl-ACP:[acyl-carrier-protein] transferase (EC 2.3.1.0), encoded by peg_1564 or peg_1107.
- fa3coa + 1-isopentadecanoyl-sn-glycerol 3-phosphate → 1,2-diisopentadecanoyl-sn-glycerol 3-phosphate + CoA in the cytosol. isopentadecanoyl-1-acylglycerol-3-phosphate O-acyltransferase (EC 2.3.1.51), encoded by peg_3440.
- 1,2-diisopentadecanoyl-sn-glycerol 3-phosphate + CTP ⇌ PPi + CDP-1,2-diisopentadecanoylglycerol in the cytosol. isopentadecanoyl-phosphatidate cytidylyltransferase (EC 2.7.7.41), encoded by peg_192.
- CDP-1,2-diisopentadecanoylglycerol + L-Serine → CMP + Diisopentadecanoylphosphatidylserine + H+ in the cytosol. isopentadecanoyl-CDPdiacylglycerol-serine O-phosphatidyltransferase (EC 2.7.8.8), encoded by peg_2916.
- Diisopentadecanoylphosphatidylserine + 2 H+ ⇌ CO2 + Diisopentadecanoylphosphatidylethanolamine in the cytosol. isopentadecanoyl-phosphatidylserine decarboxylase (EC 4.1.1.65), encoded by peg_4574.
- CDP-1,2-diisopentadecanoylglycerol + Glycerol-3-phosphate ⇌ Diisopentadecanoylphosphatidylglycerophosphate + CMP in the cytosol. isopentadecanoyl-CDPdiacylglycerol:sn-glycerol-3-phosphate 3-phosphatidyltransferase (EC 2.7.8.5), encoded by peg_2422.
- Diisopentadecanoylphosphatidylglycerophosphate + H2O → Phosphate + Diisopentadecanoylphosphatidylglycerol + H+ in the cytosol. isopentadecanoyl-Phosphatidylglycerophosphate phosphohydrolase (EC 3.1.3.27), encoded by peg_374.
- ATP + 1,2-Diisopentadecanoyl-sn-glycerol ⇌ 1,2-diisopentadecanoyl-sn-glycerol 3-phosphate + ADP in the cytosol. isopentadecanoyl-Diacylglycerol kinase (EC 2.7.1.107), encoded by peg_4448.
- fa3coa + Glycerol-3-phosphate → CoA + 1-isopentadecanoyl-sn-glycerol 3-phosphate in the cytosol. isopentadecanoyl-glycerol-3-phosphate O-acyltransferase (EC 2.3.1.15), encoded by peg_4447 or peg_1105 or peg_3469.
- CoA + 15-methyl-hexa-decanoyl-ACP ⇌ fa11coa + ACP in the cytosol. 15-methyl-hexa-decanoyl-ACP:[acyl-carrier-protein] transferase (EC 2.3.1.0), encoded by peg_1564 or peg_1107.
- 1-isoheptadecanoyl-sn-glycerol 3-phosphate + fa11coa → CoA + 1,2-diisoheptadecanoyl-sn-glycerol 3-phosphate in the cytosol. isoheptadecanoyl-1-acylglycerol-3-phosphate O-acyltransferase (EC 2.3.1.51), encoded by peg_3440.
- 1,2-diisoheptadecanoyl-sn-glycerol 3-phosphate + CTP ⇌ PPi + CDP-1,2-diisoheptadecanoylglycerol in the cytosol. isoheptadecanoyl-phosphatidate cytidylyltransferase (EC 2.7.7.41), encoded by peg_192.
- CDP-1,2-diisoheptadecanoylglycerol + L-Serine → Diisoheptadecanoylphosphatidylserine + CMP + H+ in the cytosol. isoheptadecanoyl-CDPdiacylglycerol-serine O-phosphatidyltransferase (EC 2.7.8.8), encoded by peg_2916.
- Diisoheptadecanoylphosphatidylserine + 2 H+ ⇌ Diisoheptadecanoylphosphatidylethanolamine + CO2 in the cytosol. isoheptadecanoyl-phosphatidylserine decarboxylase (EC 4.1.1.65), encoded by peg_4574.
- ATP + 1,2-Diisoheptadecanoyl-sn-glycerol ⇌ ADP + 1,2-diisoheptadecanoyl-sn-glycerol 3-phosphate in the cytosol. isoheptadecanoyl-Diacylglycerol kinase (EC 2.7.1.107), encoded by peg_4448.
- Glycerol-3-phosphate + fa11coa → CoA + 1-isoheptadecanoyl-sn-glycerol 3-phosphate in the cytosol. isoheptadecanoyl-glycerol-3-phosphate O-acyltransferase (EC 2.3.1.15), encoded by peg_4447 or peg_1105 or peg_3469.
- CoA + 12-methyl-tridecanoyl-ACP ⇌ fa1coa + ACP in the cytosol. 12-methyl-tridecanoyl-ACP:[acyl-carrier-protein] transferase (EC 2.3.1.0), encoded by peg_1564 or peg_1107.
- 1-isotetradecanoyl-sn-glycerol 3-phosphate + fa1coa → CoA + 1,2-diisotetradecanoyl-sn-glycerol 3-phosphate in the cytosol. isotetradecanoyl-1-acylglycerol-3-phosphate O-acyltransferase (EC 2.3.1.51), encoded by peg_3440.
- 1,2-diisotetradecanoyl-sn-glycerol 3-phosphate + CTP ⇌ CDP-1,2-diisotetradecanoylglycerol + PPi in the cytosol. isotetradecanoyl-phosphatidate cytidylyltransferase (EC 2.7.7.41), encoded by peg_192.
- CDP-1,2-diisotetradecanoylglycerol + L-Serine → CMP + Diisotetradecanoylphosphatidylserine + H+ in the cytosol. isotetradecanoyl-CDPdiacylglycerol-serine O-phosphatidyltransferase (EC 2.7.8.8), encoded by peg_2916.
- Diisotetradecanoylphosphatidylserine + 2 H+ ⇌ Diisotetradecanoylphosphatidylethanolamine + CO2 in the cytosol. isotetradecanoyl-phosphatidylserine decarboxylase (EC 4.1.1.65), encoded by peg_4574.
- CDP-1,2-diisotetradecanoylglycerol + Glycerol-3-phosphate ⇌ CMP + Diisotetradecanoylphosphatidylglycerophosphate in the cytosol. isotetradecanoyl-CDPdiacylglycerol:sn-glycerol-3-phosphate 3-phosphatidyltransferase (EC 2.7.8.5), encoded by peg_2422.
- H2O + Diisotetradecanoylphosphatidylglycerophosphate → Diisotetradecanoylphosphatidylglycerol + Phosphate + H+ in the cytosol. isotetradecanoyl-Phosphatidylglycerophosphate phosphohydrolase (EC 3.1.3.27), encoded by peg_374.
- ATP + 1,2-Diisotetradecanoyl-sn-glycerol ⇌ 1,2-diisotetradecanoyl-sn-glycerol 3-phosphate + ADP in the cytosol. isotetradecanoyl-Diacylglycerol kinase (EC 2.7.1.107), encoded by peg_4448.
- Glycerol-3-phosphate + fa1coa → CoA + 1-isotetradecanoyl-sn-glycerol 3-phosphate in the cytosol. isotetradecanoyl-glycerol-3-phosphate O-acyltransferase (EC 2.3.1.15), encoded by peg_4447 or peg_1105 or peg_3469.
- CoA + 12-methyl-tetra-decanoyl-ACP ⇌ fa4coa + ACP in the cytosol. 12-methyl-tetra-decanoyl-ACP:[acyl-carrier-protein] transferase (EC 2.3.1.0), encoded by peg_1564 or peg_1107.
- fa4coa + 1-anteisopentadecanoyl-sn-glycerol 3-phosphate → CoA + 1,2-dianteisopentadecanoyl-sn-glycerol 3-phosphate in the cytosol. anteisopentadecanoyl-1-acylglycerol-3-phosphate O-acyltransferase (EC 2.3.1.51), encoded by peg_3440.
- 1,2-dianteisopentadecanoyl-sn-glycerol 3-phosphate + CTP ⇌ PPi + CDP-1,2-dianteisopentadecanoylglycerol in the cytosol. anteisopentadecanoyl-phosphatidate cytidylyltransferase (EC 2.7.7.41), encoded by peg_192.
- CDP-1,2-dianteisopentadecanoylglycerol + L-Serine → CMP + H+ + Dianteisopentadecanoylphosphatidylserine in the cytosol. anteisopentadecanoyl-CDPdiacylglycerol-serine O-phosphatidyltransferase (EC 2.7.8.8), encoded by peg_2916.
- 2 H+ + Dianteisopentadecanoylphosphatidylserine ⇌ CO2 + Dianteisopentadecanoylphosphatidylethanolamine in the cytosol. anteisopentadecanoyl-phosphatidylserine decarboxylase (EC 4.1.1.65), encoded by peg_4574.
- Glycerol-3-phosphate + CDP-1,2-dianteisopentadecanoylglycerol ⇌ CMP + Dianteisopentadecanoylphosphatidylglycerophosphate in the cytosol. anteisopentadecanoyl-CDPdiacylglycerol:sn-glycerol-3-phosphate 3-phosphatidyltransferase (EC 2.7.8.5), encoded by peg_2422.
- H2O + Dianteisopentadecanoylphosphatidylglycerophosphate → Phosphate + H+ + Dianteisopentadecanoylphosphatidylglycerol in the cytosol. anteisopentadecanoyl-Phosphatidylglycerophosphate phosphohydrolase (EC 3.1.3.27), encoded by peg_374.
- ATP + 1,2-Dianteisopentadecanoyl-sn-glycerol ⇌ ADP + 1,2-dianteisopentadecanoyl-sn-glycerol 3-phosphate in the cytosol. anteisopentadecanoyl-Diacylglycerol kinase (EC 2.7.1.107), encoded by peg_4448.
- fa4coa + Glycerol-3-phosphate → CoA + 1-anteisopentadecanoyl-sn-glycerol 3-phosphate in the cytosol. anteisopentadecanoyl-glycerol-3-phosphate O-acyltransferase (EC 2.3.1.15), encoded by peg_4447 or peg_1105 or peg_3469.
- CoA + 14-methyl-pentadecanoyl-ACP ⇌ fa6coa + ACP in the cytosol. 14-methyl-pentadecanoyl-ACP:[acyl-carrier-protein] transferase (EC 2.3.1.0), encoded by peg_1564 or peg_1107.
- CoA + Myristoyl-ACP ⇌ Myristoyl-CoA + ACP in the cytosol. tetradecanoyl-ACP:[acyl-carrier-protein] transferase, encoded by peg_1564 or peg_1107.
- Myristoyl-CoA + 1-tetradecanoyl-sn-glycerol 3-phosphate → CoA + 1,2-ditetradecanoyl-sn-glycerol 3-phosphate in the cytosol. myristoyl-1-acylglycerol-3-phosphate O-acyltransferase (EC 2.3.1.51), encoded by peg_3440.
- 1,2-ditetradecanoyl-sn-glycerol 3-phosphate + CTP ⇌ PPi + CDP-1,2-ditetradecanoylglycerol in the cytosol. CDP-diacylglycerol synthetase (n-C14:0) (EC 2.7.7.41), encoded by peg_192.
- CDP-1,2-ditetradecanoylglycerol + L-Serine → phosphatidylserine ditetradecanoyl + CMP + H+ in the cytosol. Phosphatidylserine syntase (n-C14:0) (EC 2.7.8.8), encoded by peg_2916.
- phosphatidylserine ditetradecanoyl + 2 H+ ⇌ phosphatidylethanolamine ditetradecanoyl + CO2 in the cytosol. Phosphatidylserine decarboxylase (n-C14:0) (EC 4.1.1.65), encoded by peg_4574.
- phosphatidylethanolamine ditetradecanoyl + H2O ⇌ Myristic acid + 2-Acyl-sn-glycero-3-phosphoethanolamine tetradecanoyl + H+ in the cytosol. Phospholipase A1 (phosphatidylethanolamine, n-C14:0) (periplasm) (EC 3.1.1.32), encoded by peg_4349.